Iron uptake and metabolism in an organism or community that the file does not name
Subsystem of SRR9220337.asm1 (Gibbons-Lab/2021_microbiome_course_data), a genome-scale metabolic model of an organism or community that the file does not name. It holds 11 reactions and 10 genes.
The model file names no subsystems; reactions are grouped by the subsystem or pathway that their identifiers have in BiGG, VMH, KEGG or MetaCyc, so a group may be only a fragment of its pathway.

1. Carboxymycobactin transport via ton system  extracellular (CMCBTFtonex)
   Iron(III) chelated carboxymycobactin T (R=8 carbon, final carbon is carboxyl group) [extracellular space] + H+ [periplasm] => Iron(III) chelated carboxymycobactin T (R=8 carbon, final carbon is carboxyl group) [periplasm] + H+ [cytosol]
   Genes: k141_237_17 and k141_237_18 and k141_624_130

2. Carboxymycobactin transport via ABC system  periplasm (CMCBTFabcpp)
   ATP [cytosol] + Iron(III) chelated carboxymycobactin T (R=8 carbon, final carbon is carboxyl group) [periplasm] + H2O [cytosol] => ADP [cytosol] + Iron(III) chelated carboxymycobactin T (R=8 carbon, final carbon is carboxyl group) [cytosol] + H+ [cytosol] + Phosphate [cytosol]
   Genes: k141_624_131 or (k141_148_2 and k141_685_16)

3. Carboxymycobactin secretion  to periplasm (CMCBTFtpp)
   Carboxymycobactin T (R=8 carbon, final carbon is carboxyl group) [cytosol] + H+ [periplasm] => Carboxymycobactin T (R=8 carbon, final carbon is carboxyl group) [periplasm] + H+ [cytosol]

4. Carboxymycobactin secretion  to extracellular (CMCBTFtex)
   Carboxymycobactin T (R=8 carbon, final carbon is carboxyl group) [periplasm] + H+ [periplasm] => Carboxymycobactin T (R=8 carbon, final carbon is carboxyl group) [extracellular space] + H+ [cytosol]

5. Iron transport from ferric dicitrate via ABC system  periplasm (FE3DCIT2abcpp)
   ATP [cytosol] + Fe(III)dicitrate [periplasm] + H2O [cytosol] => ADP [cytosol] + Fe(III)dicitrate [cytosol] + H+ [cytosol] + Phosphate [cytosol]
   Genes: k141_624_131 or (k141_148_2 and k141_685_16)

6. Ferric dicitrate chelation (FE3DCITCH)
   2 Citrate + Iron (Fe3+) <=> Fe(III)dicitrate  (cytosol)
   Genes: none (spontaneous)

7. Ferric dicitrate reductase  fmn (FE3DCITR3)
   2 Fe(III)dicitrate + Reduced FMN => 4 Citrate + 2 Fe2+ + FMN C17H19N4O9P + 2 H+  (cytosol)
   Genes: k141_29_45

8. Ferrypioverdine  Pputida specific  Ton dependent transport (FE3PYOVD2tonex)
   Ferrypyoverdine P putida KT2440 specific [extracellular space] + H+ [periplasm] => Ferrypyoverdine P putida KT2440 specific [periplasm] + H+ [cytosol]
   Genes: k141_237_17 and k141_237_18 and k141_722_34

9. Ferrypyoverdine  dissociation reduction  Pputida specific (FE3PYOVDDR2)
   2 Ferrypyoverdine P putida KT2440 specific + Reduced pyrroloquinoline-quinone <=> 2 Fe2+ + 2 H+ + Pyrroloquinoline-quinone + 2 Pyoverdine P putida specific  (periplasm)

10. Pyoverdine export system (PYOVD2tex)
   ATP [cytosol] + H2O [cytosol] + Pyoverdine P putida specific [periplasm] => ADP [cytosol] + H+ [cytosol] + Phosphate [cytosol] + Pyoverdine P putida specific [extracellular space]
   Genes: k141_377_1 and k141_655_80

11. Ferripyoverdine complex formation  P putida KT2440 specific (FE3PYOVDL2)
   Iron (Fe3+) + Pyoverdine P putida specific <=> Ferrypyoverdine P putida KT2440 specific  (extracellular space)
   Genes: none (spontaneous)